One subsystem of MAGs_co_8030 (ParkinsonLab/ChickenGIT_modeling), a genome-scale metabolic model of an organism or community that the file does not name: 4 reactions and 3 genes.

1. ATP phosphohydrolase (protein-secreting), EC 7.6.2.2, 3.6.3.44
   H2O + ATP -> H+ + ADP + Phosphate  (cytosol)
   Genes: MAGs_co_8030_fna45_4807_6555 or MAGs_co_8030_fna10_6976_5552
   KEGG R00086; MetaNetX MNXR96131

2. UDP-N-acetyl-D-glucosamine 2-epimerase, EC 5.1.3.14
   H2O + UDP-N-acetylglucosamine -> UDP + N-Acetyl-D-mannosamine  (cytosol)
   Genes: MAGs_co_8030_fna10_11499_12578
   KEGG R00414; MetaNetX MNXR105025

3. UDP-N-acetyl-D-glucosamine 2-epimerase, EC 5.1.3.14
   UDP-N-acetylglucosamine <-> UDP-N-acetyl-D-mannosamine  (cytosol)
   Genes: MAGs_co_8030_fna10_11499_12578
   MetaNetX MNXR105024

4. N-acetyl-D-mannosamine N-acetylmannosaminohydrolase, EC 5.1.3.14
   H2O + UDP-N-acetyl-D-mannosamine -> UDP + N-Acetyl-D-mannosamine  (cytosol)
   Genes: MAGs_co_8030_fna10_11499_12578
   MetaNetX MNXR107680

Subsystem: poly(ribitol phosphate) wall teichoic acid biosynthesis II (S. aureus)